Pathway: Mismatch repair - Thermococcus sp. AM4
KEGG pathway tha03430
Organism: Thermococcus sp. AM4 (Prokaryotes > Archaea > Methanobacteriota > Thermococcus)
Projected from a reference pathway through KEGG orthologs, so not all of it need apply to this organism.
Class: Genetic Information Processing > Replication and repair

## Genes
- TAM4_872: DNA mismatch repair protein [K07456]
- TAM4_503: Single-stranded-DNA-specific exonuclease, RecJ-like protein [K07462; EC 3.1.-.-]
- TAM4_748: proliferating cell nuclear antigen [K04802]
- TAM4_1751: ATP-dependent DNA ligase [K10747; EC 6.5.1.1, 6.5.1.6, 6.5.1.7]
